I46 (AGStecher/OMM12-Resource): flavin biosynthesis II (archaea)
Organism: [Clostridium] innocuum
7 reactions and 5 genes.

reaction | equation | compartment | EC | gene rule | PMID
rxn00122_c0: ATP:FMN adenylyltransferase | ATP + FMN <-> PPi + FAD | cytosol | 2.7.7.2 | QQR26461_1 | -
rxn02475_c0: 2,5-Diamino-6-hydroxy-4-(5-phosphoribosylamino)-pyrimidine 2-aminohydrolase | H2O + H+ + 2,5-Diamino-6-(5'-phosphoribosylamino)-4-pyrimidineone -> NH3 + 5-Amino-6--5-phosphoribosylaminouracil | cytosol | 3.5.4.26 | QQR25580_1 | -
rxn05040_c0: D-ribulose 5-phosphate formate-lyase (L-3,4-dihydroxybutan-2-one 4-phosphate-forming) | D-Ribulose5-phosphate -> H+ + Formate + 3-4-dihydroxy-2-butanone4-phosphate | cytosol | 4.1.99.12 | QQR25578_1 | -
rxn03080_c0: 5-amino-6-(D-ribitylamino)uracil butanedionetransferase | 4--1-D-Ribitylamino-5-aminouracil + 3-4-dihydroxy-2-butanone4-phosphate <-> 2 H2O + Phosphate + H+ + 6-7-Dimethyl-8--1-D-ribityllumazine | cytosol | 2.5.1.78 | QQR25577_1 | -
rxn00048_c0: 6,7-Dimethyl-8-(1-D-ribityl)lumazine:6,7-dimethyl-8-(1-D-ribityl)lumazine 2,3-butanediyltransferase | H+ + 2 6-7-Dimethyl-8--1-D-ribityllumazine -> Riboflavin + 4--1-D-Ribitylamino-5-aminouracil | cytosol | 2.5.1.9 | QQR25579_1 | -
rxn10506_c0: 2,5-diamino-6-ribitylamino-4(3H)-pyrimidinone 5'-phosphate deaminase | H2O + H+ + 2,5-diamino-6-ribitylamino-4(3H)-pyrimidinone 5'-phosphate -> NH3 + 5-Amino-6--5-phosphoribitylaminouracil | cytosol | 3.5.4.26 | QQR25580_1 | -
rxn05039_c0: pyrimidine phosphatase | H2O + 5-Amino-6--5-phosphoribitylaminouracil -> Phosphate + 4--1-D-Ribitylamino-5-aminouracil | cytosol | 3.1.3.104 | - | -

Genes: QQR25579_1, QQR26461_1, QQR25580_1, QQR25577_1, QQR25578_1